Glycolysis / Gluconeogenesis in an organism or community that the file does not name
Subsystem of SRR9275141.asm1 (Gibbons-Lab/2021_microbiome_course_data), a genome-scale metabolic model of an organism or community that the file does not name. It holds 23 reactions and 24 genes.
The model file names no subsystems; reactions are grouped by the subsystem or pathway that their identifiers have in BiGG, VMH, KEGG or MetaCyc, so a group may be only a fragment of its pathway.

1. Alcohol dehydrogenase (ethanol, NADP), EC 1.1.1.1, 1.1.1.184, 1.1.1.2, 1.1.1.21, 1.1.1.71
   Ethanol + Nicotinamide adenine dinucleotide phosphate ⇌ Acetaldehyde + H+ + Nicotinamide adenine dinucleotide phosphate - reduced  (cytosol)
   Genes: k141_42_110 or k141_5_8 or k141_7_1

2. Enolase, EC 4.2.1.11
   D-Glycerate 2-phosphate ⇌ H2O + Phosphoenolpyruvate  (cytosol)
   Genes: k141_42_46

3. Pyruvate kinase, EC 2.7.1.40
   ADP + H+ + Phosphoenolpyruvate → ATP + Pyruvate  (cytosol)
   Genes: k141_42_12

4. L-lactate dehydrogenase, EC 1.1.1.27
   L-Lactate + Nicotinamide adenine dinucleotide ⇌ H+ + Nicotinamide adenine dinucleotide - reduced + Pyruvate  (cytosol)
   Genes: k141_20_12 or k141_7_17 or (k141_20_12 and k141_7_17)

5. Pyruvate dehydrogenase, EC 1.2.1.51, 1.2.4.1, 1.8.1.4, 2.3.1.12
   Coenzyme A + Nicotinamide adenine dinucleotide + Pyruvate → Acetyl-CoA + CO2 + Nicotinamide adenine dinucleotide - reduced  (cytosol)
   Genes: k141_31_3 or k141_42_99

6. Fructose-bisphosphate aldolase, EC 4.1.2.13
   D-Fructose 1,6-bisphosphate ⇌ Dihydroxyacetone phosphate + Glyceraldehyde 3-phosphate  (cytosol)
   Genes: k141_60_73

7. Triose-phosphate isomerase, EC 5.3.1.1
   Dihydroxyacetone phosphate ⇌ Glyceraldehyde 3-phosphate  (cytosol)
   Genes: k141_20_14 or k141_20_15

8. Glyceraldehyde-3-phosphate dehydrogenase, EC 1.2.1.12, 1.2.1.59
   Glyceraldehyde 3-phosphate + Nicotinamide adenine dinucleotide + Phosphate ⇌ 3-Phospho-D-glyceroyl phosphate + H+ + Nicotinamide adenine dinucleotide - reduced  (cytosol)
   Genes: k141_26_86

9. Glyceraldehyde-3-phosphate dehydrogenase (NAD(P)+) (phosphorylating), EC 1.2.1.13, 1.2.1.59
   3-Phospho-D-glyceroyl phosphate + H+ + Nicotinamide adenine dinucleotide phosphate - reduced → Glyceraldehyde 3-phosphate + Nicotinamide adenine dinucleotide phosphate + Phosphate  (cytosol)
   Genes: k141_26_86

10. Phosphoglycerate kinase, EC 2.7.2.3
   3-Phospho-D-glycerate + ATP ⇌ 3-Phospho-D-glyceroyl phosphate + ADP  (cytosol)
   Genes: k141_20_15

11. Fructose-bisphosphatase, EC 3.1.3.11
   D-Fructose 1,6-bisphosphate + H2O → D-Fructose 6-phosphate + Phosphate  (cytosol)
   Genes: k141_59_53

12. Glucose 6 phosphate isomerase, EC 5.3.1.9
   Beta D glucose 6 phosphate ⇌ D-Fructose 6-phosphate  (cytosol)
   Genes: k141_5_31

13. Glucose-6-phosphate isomerase, EC 5.3.1.9
   D-Glucose 6-phosphate ⇌ D-Fructose 6-phosphate  (cytosol)
   Genes: k141_5_31

14. Glucose-6-phosphateisomerase,glycosome
   Alpha-D-glucose 6 phosphate ⇌ D-Fructose 6-phosphate  (cytosol)
   Genes: k141_5_31

15. Glucose-1-phosphatase, EC 3.1.3.10
   D-Glucose 1-phosphate + H2O → D-Glucose + Phosphate  (cytosol)
   Genes: k141_42_65

16. Hexokinase (D-glucose:ATP), EC 2.7.1.1, 2.7.1.2
   ATP + D-Glucose → ADP + D-Glucose 6-phosphate + H+  (cytosol)
   Genes: k141_14_81 or k141_15_82

17. Glucose-6-phosphate phosphatase, EC 3.1.3.58, 3.1.3.9
   D-Glucose 6-phosphate + H2O → D-Glucose + Phosphate  (cytosol)
   Genes: k141_15_82 or k141_42_65

18. Glycine-cleavage complex, EC 1.8.1.4
   Dihydrolipolprotein H2S2X + Nicotinamide adenine dinucleotide → H+ + Lipoylprotein S2X + Nicotinamide adenine dinucleotide - reduced  (cytosol)
   Genes: k141_31_3 or k141_42_99 or (k141_13_8 and k141_31_3)

19. Glucose-1-phosphate adenylyltransferase, EC 2.7.7.27
   ATP + D-Glucose 1-phosphate + H+ → ADPglucose + Diphosphate  (cytosol)
   Genes: k141_36_19

20. Glucokinase/hexokinase (glc-A)
   ATP + Alpha D-glucose → ADP + Alpha-D-glucose 6 phosphate + H+  (cytosol)
   Genes: k141_14_81

21. Phosphoglycerate mutase, EC 5.4.2.1, 5.4.2.11, 5.4.2.12
   D-Glycerate 2-phosphate ⇌ 3-Phospho-D-glycerate  (cytosol)
   Genes: k141_14_117 or k141_36_37

22. 1,4-alpha-glucan branching enzyme (glycogen -> bglycogen), EC 2.4.1.18
   Glycogen C6H10O5 → Branching glycogen  (cytosol)
   Genes: k141_42_23

23. Glycogen debranching enzyme (bglycogen -> glycogen), EC 2.4.1.18
   Branching glycogen → Glycogen C6H10O5  (cytosol)
   Genes: k141_42_6